One subsystem of C_beijerinckii_791 (DriesClose/Validation-PaRMMoSaHN), a genome-scale metabolic model of an organism or community that the file does not name: 4 reactions and 4 genes.

- H2O + L-Glutamine + PRPP => PPi + H+ + L-Glutamate + 5-Phosphoribosylamine in the cytosol. 5-phosphoribosylamine:diphosphate phospho-alpha-D-ribosyltransferase (glutamate-amidating) (EC 2.4.2.14), encoded by HFBJIN_05725.
- ATP + Glycine + 5-Phosphoribosylamine => Phosphate + H+ + ADP + GAR in the cytosol. 5-Phospho-D-ribosylamine:glycine ligase (ADP-forming) (EC 6.3.4.13, 6.3.1.3), encoded by HFBJIN_05745.
- H2O + ATP + L-Glutamine + N-Formyl-GAR => Phosphate + H+ + ADP + L-Glutamate + 5'-Phosphoribosylformylglycinamidine in the cytosol. 5'-Phosphoribosylformylglycinamide:L-glutamine amido-ligase (ADP-forming) (EC 6.3.5.3), encoded by HFBJIN_05710.
- ATP + 5'-Phosphoribosylformylglycinamidine => Phosphate + H+ + ADP + AIR in the cytosol. 2-(Formamido)-N1-(5-phosphoribosyl)acetamidine cyclo-ligase (ADP-forming) (EC 6.3.3.1), encoded by HFBJIN_05730.

Genes: HFBJIN_05725, HFBJIN_05745, HFBJIN_05730, HFBJIN_05710

Subsystem: 5-aminoimidazole ribonucleotide biosynthesis II